Pathway: Biosynthesis of amino acids - Limnochorda pilosa
KEGG pathway lpil01230
Organism: Limnochorda pilosa (Prokaryotes > Bacteria > other Bacillota > Limnochorda)
Genes are placed on KEGG's reference pathway by orthology. The organism may not use every step.
Class: Pathway map

Valine/isoleucine biosynthesis, pyruvate => valine / 2-oxobutanoate => isoleucine (module M00019, complete in this genome)
1) Pyruvate => (S)-2-Acetolactate. (S)-2-Acetolactate + CO2 <=> 2 Pyruvate (R00226, EC 2.2.1.6). Catalysed by acetolactate synthase I/II/III large subunit: LIP_1253; acetolactate synthase I/III small subunit: LIP_1254.
2) (S)-2-Acetolactate <=> 3-Hydroxy-3-methyl-2-oxobutanoic acid (R05071, EC 1.1.1.86). Catalysed by ketol-acid reductoisomerase: LIP_1255.
3) 3-Hydroxy-3-methyl-2-oxobutanoic acid => (R)-2,3-Dihydroxy-3-methylbutanoate. (R)-2,3-Dihydroxy-3-methylbutanoate + NADP+ <=> 3-Hydroxy-3-methyl-2-oxobutanoic acid + NADPH + H+ (R04440, EC 1.1.1.86). Catalysed by ketol-acid reductoisomerase: LIP_1255.
  Alternative to steps 2-3: (S)-2-Acetolactate => (R)-2,3-Dihydroxy-3-methylbutanoate. (R)-2,3-Dihydroxy-3-methylbutanoate + NADP+ <=> (S)-2-Acetolactate + NADPH + H+ (R04439, EC 1.1.1.86). Catalysed by ketol-acid reductoisomerase: LIP_1255.
4) (R)-2,3-Dihydroxy-3-methylbutanoate => 3-Methyl-2-oxobutanoic acid. (R)-2,3-Dihydroxy-3-methylbutanoate <=> 3-Methyl-2-oxobutanoic acid + H2O (R04441, EC 4.2.1.9). Catalysed by dihydroxy-acid dehydratase: LIP_1252.
5) 3-Methyl-2-oxobutanoic acid <=> L-Valine. L-Valine + 2-Oxoglutarate <=> 3-Methyl-2-oxobutanoic acid + L-Glutamate (R01214, EC 2.6.1.42). Catalysed by branched-chain amino acid aminotransferase: LIP_1182.
6) New starting compound: 2-Oxobutanoate => (S)-2-Aceto-2-hydroxybutanoate. Pyruvate + 2-Oxobutanoate <=> (S)-2-Aceto-2-hydroxybutanoate + CO2 (R08648, EC 2.2.1.6). Catalysed by acetolactate synthase I/II/III large subunit: LIP_1253; acetolactate synthase I/III small subunit: LIP_1254.
7) (S)-2-Aceto-2-hydroxybutanoate <=> (R)-3-Hydroxy-3-methyl-2-oxopentanoate (R05069, EC 1.1.1.86). Catalysed by ketol-acid reductoisomerase: LIP_1255.
8) (R)-3-Hydroxy-3-methyl-2-oxopentanoate => (R)-2,3-Dihydroxy-3-methylpentanoate. (R)-2,3-Dihydroxy-3-methylpentanoate + NADP+ <=> (R)-3-Hydroxy-3-methyl-2-oxopentanoate + NADPH + H+ (R05068, EC 1.1.1.86). Catalysed by ketol-acid reductoisomerase: LIP_1255.
9) (R)-2,3-Dihydroxy-3-methylpentanoate => (S)-3-Methyl-2-oxopentanoic acid. (R)-2,3-Dihydroxy-3-methylpentanoate <=> (S)-3-Methyl-2-oxopentanoic acid + H2O (R05070, EC 4.2.1.9). Catalysed by dihydroxy-acid dehydratase: LIP_1252.
10) (S)-3-Methyl-2-oxopentanoic acid <=> L-Isoleucine. L-Isoleucine + 2-Oxoglutarate <=> (S)-3-Methyl-2-oxopentanoic acid + L-Glutamate (R02199, EC 2.6.1.42). Catalysed by branched-chain amino acid aminotransferase: LIP_1182.

Lysine biosynthesis, DAP aminotransferase pathway, aspartate => lysine (module M00527, complete in this genome)
1) L-Aspartate => 4-Phospho-L-aspartate. ATP + L-Aspartate <=> ADP + 4-Phospho-L-aspartate (R00480, EC 2.7.2.4). Catalysed by aspartate kinase: LIP_1770, LIP_2565.
2) 4-Phospho-L-aspartate => L-Aspartate 4-semialdehyde. L-Aspartate 4-semialdehyde + Orthophosphate + NADP+ <=> 4-Phospho-L-aspartate + NADPH + H+ (R02291, EC 1.2.1.11). Catalysed by aspartate-semialdehyde dehydrogenase: LIP_2566.
3) L-Aspartate 4-semialdehyde => (2S,4S)-4-Hydroxy-2,3,4,5-tetrahydrodipicolinate. L-Aspartate 4-semialdehyde + Pyruvate <=> (2S,4S)-4-Hydroxy-2,3,4,5-tetrahydrodipicolinate + H2O (R10147, EC 4.3.3.7). Catalysed by 4-hydroxy-tetrahydrodipicolinate synthase: LIP_2388, LIP_2564.
4) (2S,4S)-4-Hydroxy-2,3,4,5-tetrahydrodipicolinate => 2,3,4,5-Tetrahydrodipicolinate. 2,3,4,5-Tetrahydrodipicolinate + NAD+ + H2O <=> (2S,4S)-4-Hydroxy-2,3,4,5-tetrahydrodipicolinate + NADH + H+ (R04198, EC 1.17.1.8). Catalysed by 4-hydroxy-tetrahydrodipicolinate reductase: LIP_2569. Alternatively: 2,3,4,5-Tetrahydrodipicolinate + NADP+ + H2O <=> (2S,4S)-4-Hydroxy-2,3,4,5-tetrahydrodipicolinate + NADPH + H+ (R04199, EC 1.17.1.8). Catalysed by 4-hydroxy-tetrahydrodipicolinate reductase: LIP_2569.
5) 2,3,4,5-Tetrahydrodipicolinate => LL-2,6-Diaminoheptanedioate. LL-2,6-Diaminoheptanedioate + 2-Oxoglutarate <=> 2,3,4,5-Tetrahydrodipicolinate + L-Glutamate + H2O (R07613, EC 2.6.1.83). Catalysed by LL-diaminopimelate aminotransferase: LIP_1737.
6) LL-2,6-Diaminoheptanedioate <=> meso-2,6-Diaminoheptanedioate (R02735, EC 5.1.1.7). Catalysed by diaminopimelate epimerase: LIP_1736.
7) meso-2,6-Diaminoheptanedioate => L-Lysine. meso-2,6-Diaminoheptanedioate <=> L-Lysine + CO2 (R00451, EC 4.1.1.20). Catalysed by diaminopimelate decarboxylase: LIP_1794.

Shikimate pathway, phosphoenolpyruvate + erythrose-4P => chorismate (module M00022, complete in this genome)
1) Phosphoenolpyruvate + D-Erythrose 4-phosphate => 2-Dehydro-3-deoxy-D-arabino-heptonate 7-phosphate. Phosphoenolpyruvate + D-Erythrose 4-phosphate + H2O <=> 2-Dehydro-3-deoxy-D-arabino-heptonate 7-phosphate + Orthophosphate (R01826, EC 2.5.1.54). Catalysed by 3-deoxy-7-phosphoheptulonate synthase: LIP_1786.
2) 2-Dehydro-3-deoxy-D-arabino-heptonate 7-phosphate => 3-Dehydroquinate. 2-Dehydro-3-deoxy-D-arabino-heptonate 7-phosphate <=> 3-Dehydroquinate + Orthophosphate (R03083, EC 4.2.3.4). Catalysed by shikimate kinase / 3-dehydroquinate synthase: LIP_2611.
3) 3-Dehydroquinate => 3-Dehydroshikimate. 3-Dehydroquinate <=> 3-Dehydroshikimate + H2O (R03084, EC 4.2.1.10). Catalysed by 3-dehydroquinate dehydratase II: LIP_1926.
4) 3-Dehydroshikimate => Shikimate. Shikimate + NADP+ <=> 3-Dehydroshikimate + NADPH + H+ (R02413, EC 1.1.1.25). Catalysed by shikimate dehydrogenase: LIP_3623.
5) Shikimate => Shikimate 3-phosphate. ATP + Shikimate <=> ADP + Shikimate 3-phosphate (R02412, EC 2.7.1.71). Catalysed by shikimate kinase: LIP_0889; shikimate kinase / 3-dehydroquinate synthase: LIP_2611.
6) Shikimate 3-phosphate => 5-O-(1-Carboxyvinyl)-3-phosphoshikimate. Phosphoenolpyruvate + Shikimate 3-phosphate <=> Orthophosphate + 5-O-(1-Carboxyvinyl)-3-phosphoshikimate (R03460, EC 2.5.1.19). Catalysed by 3-phosphoshikimate 1-carboxyvinyltransferase: LIP_0337, LIP_2362.
7) 5-O-(1-Carboxyvinyl)-3-phosphoshikimate => Chorismate. 5-O-(1-Carboxyvinyl)-3-phosphoshikimate <=> Chorismate + Orthophosphate (R01714, EC 4.2.3.5). Catalysed by chorismate synthase: LIP_2612.

Tryptophan biosynthesis, chorismate => tryptophan (module M00023, complete in this genome)
1) Chorismate => Anthranilate. Chorismate + Ammonia <=> Anthranilate + Pyruvate + H2O (R00985, EC 4.1.3.27). Catalysed by anthranilate synthase component I: LIP_1738; anthranilate synthase component II: LIP_1739. Alternatively: Chorismate + L-Glutamine <=> Anthranilate + Pyruvate + L-Glutamate (R00986, EC 4.1.3.27). Catalysed by anthranilate synthase component I: LIP_1738; anthranilate synthase component II: LIP_1739.
2) Anthranilate => N-(5-Phospho-D-ribosyl)anthranilate. N-(5-Phospho-D-ribosyl)anthranilate + Diphosphate <=> Anthranilate + 5-Phospho-alpha-D-ribose 1-diphosphate (R01073, EC 2.4.2.18). Catalysed by anthranilate phosphoribosyltransferase: LIP_1740.
3) N-(5-Phospho-D-ribosyl)anthranilate <=> 1-(2-Carboxyphenylamino)-1-deoxy-D-ribulose 5-phosphate (R03509, EC 5.3.1.24). Catalysed by phosphoribosylanthranilate isomerase: LIP_1742.
4) 1-(2-Carboxyphenylamino)-1-deoxy-D-ribulose 5-phosphate => Indoleglycerol phosphate. 1-(2-Carboxyphenylamino)-1-deoxy-D-ribulose 5-phosphate <=> Indoleglycerol phosphate + CO2 + H2O (R03508, EC 4.1.1.48). Catalysed by indole-3-glycerol phosphate synthase: LIP_1741.
5) Indoleglycerol phosphate => L-Tryptophan. L-Serine + Indoleglycerol phosphate <=> L-Tryptophan + D-Glyceraldehyde 3-phosphate + H2O (R02722, EC 4.2.1.20). Catalysed by tryptophan synthase alpha chain: LIP_1744; tryptophan synthase beta chain: LIP_1743; tryptophan synthase beta chain: LIP_0012.

Ornithine biosynthesis, glutamate => ornithine (module M00028, complete in this genome)
1) L-Glutamate => N-Acetyl-L-glutamate. Acetyl-CoA + L-Glutamate <=> CoA + N-Acetyl-L-glutamate (R00259, EC 2.3.1.1). Catalysed by glutamate N-acetyltransferase / amino-acid N-acetyltransferase: LIP_1243.
2) N-Acetyl-L-glutamate => N-Acetyl-L-glutamate 5-phosphate. ATP + N-Acetyl-L-glutamate <=> ADP + N-Acetyl-L-glutamate 5-phosphate (R02649, EC 2.7.2.8). Catalysed by acetylglutamate kinase: LIP_1244.
3) N-Acetyl-L-glutamate 5-phosphate => N-Acetyl-L-glutamate 5-semialdehyde. N-Acetyl-L-glutamate 5-semialdehyde + Orthophosphate + NADP+ <=> N-Acetyl-L-glutamate 5-phosphate + NADPH + H+ (R03443, EC 1.2.1.38). Catalysed by N-acetyl-gamma-glutamyl-phosphate reductase: LIP_1227.
4) N-Acetyl-L-glutamate 5-semialdehyde => N-Acetylornithine. N-Acetylornithine + 2-Oxoglutarate <=> N-Acetyl-L-glutamate 5-semialdehyde + L-Glutamate (R02283, EC 2.6.1.11). Catalysed by acetylornithine/N-succinyldiaminopimelate aminotransferase: LIP_1245.
5) N-Acetylornithine => L-Ornithine. N-Acetylornithine + H2O <=> Acetate + L-Ornithine (R00669, EC 3.5.1.16). Catalysed by acetylornithine deacetylase: LIP_2329. Alternatively: N-Acetylornithine + L-Glutamate <=> L-Ornithine + N-Acetyl-L-glutamate (R02282, EC 2.3.1.35). Catalysed by glutamate N-acetyltransferase / amino-acid N-acetyltransferase: LIP_1243.

Glycolysis, core module involving three-carbon compounds (module M00002, complete in this genome)
1) Glycerone phosphate <=> D-Glyceraldehyde 3-phosphate. D-Glyceraldehyde 3-phosphate <=> Glycerone phosphate (R01015, EC 5.3.1.1). Catalysed by triosephosphate isomerase (TIM): LIP_1288.
2) D-Glyceraldehyde 3-phosphate <=> 3-Phospho-D-glyceroyl phosphate. D-Glyceraldehyde 3-phosphate + Orthophosphate + NAD+ <=> 3-Phospho-D-glyceroyl phosphate + NADH + H+ (R01061, EC 1.2.1.12). Catalysed by glyceraldehyde 3-phosphate dehydrogenase (phosphorylating): LIP_1286.
3) 3-Phospho-D-glyceroyl phosphate <=> 3-Phospho-D-glycerate. ATP + 3-Phospho-D-glycerate <=> ADP + 3-Phospho-D-glyceroyl phosphate (R01512, EC 2.7.2.3). Catalysed by phosphoglycerate kinase: LIP_1287.
4) 3-Phospho-D-glycerate <=> 2-Phospho-D-glycerate. 2-Phospho-D-glycerate <=> 3-Phospho-D-glycerate (R01518, EC 5.4.2.12). Catalysed by 2,3-bisphosphoglycerate-independent phosphoglycerate mutase: LIP_2706.
5) 2-Phospho-D-glycerate <=> Phosphoenolpyruvate. 2-Phospho-D-glycerate <=> Phosphoenolpyruvate + H2O (R00658, EC 4.2.1.11). Catalysed by enolase 1/2/3: LIP_1289.
6) Phosphoenolpyruvate => Pyruvate. ATP + Pyruvate <=> ADP + Phosphoenolpyruvate (R00200, EC 2.7.1.40). Catalysed by pyruvate kinase: LIP_1440.

Threonine biosynthesis, aspartate => homoserine => threonine (module M00018, complete in this genome)
1) L-Aspartate => 4-Phospho-L-aspartate. Reaction R00480 (LIP_1770, LIP_2565), as in step 1 of module M00527.
2) 4-Phospho-L-aspartate => L-Aspartate 4-semialdehyde. Reaction R02291 (LIP_2566), as in step 2 of module M00527.
3) L-Aspartate 4-semialdehyde => L-Homoserine. L-Homoserine + NAD+ <=> L-Aspartate 4-semialdehyde + NADH + H+ (R01773, EC 1.1.1.3). Catalysed by homoserine dehydrogenase: LIP_1773. Alternatively: L-Homoserine + NADP+ <=> L-Aspartate 4-semialdehyde + NADPH + H+ (R01775, EC 1.1.1.3). Catalysed by homoserine dehydrogenase: LIP_1773.
4) L-Homoserine => O-Phospho-L-homoserine. ATP + L-Homoserine <=> ADP + O-Phospho-L-homoserine (R01771, EC 2.7.1.39). Catalysed by homoserine kinase: LIP_1771.
5) O-Phospho-L-homoserine => L-Threonine. O-Phospho-L-homoserine + H2O <=> L-Threonine + Orthophosphate (R01466, EC 4.2.3.1). Catalysed by threonine synthase: LIP_0173, LIP_0240, LIP_0911, LIP_1772, LIP_2012.

Pentose phosphate pathway, non-oxidative phase, fructose-6P => ribose-5P (module M00007, complete in this genome)
1) D-Fructose 6-phosphate + D-Glyceraldehyde 3-phosphate <=> D-Erythrose 4-phosphate + D-Xylulose 5-phosphate (R01067, EC 2.2.1.1). Catalysed by transketolase: LIP_0169.
2) D-Erythrose 4-phosphate + D-Fructose 6-phosphate <=> Sedoheptulose 7-phosphate + D-Glyceraldehyde 3-phosphate. Sedoheptulose 7-phosphate + D-Glyceraldehyde 3-phosphate <=> D-Erythrose 4-phosphate + D-Fructose 6-phosphate (R08575, EC 2.2.1.2). Catalysed by transaldolase: LIP_0427, LIP_1969.
3) Sedoheptulose 7-phosphate + D-Glyceraldehyde 3-phosphate <=> D-Ribose 5-phosphate + D-Xylulose 5-phosphate (R01641, EC 2.2.1.1). Catalysed by transketolase: LIP_0169.
4) D-Xylulose 5-phosphate <=> D-Ribulose 5-phosphate. D-Ribulose 5-phosphate <=> D-Xylulose 5-phosphate (R01529, EC 5.1.3.1). Catalysed by ribulose-phosphate 3-epimerase: LIP_1601.
5) D-Ribulose 5-phosphate <=> D-Ribose 5-phosphate. D-Ribose 5-phosphate <=> D-Ribulose 5-phosphate (R01056, EC 5.3.1.6). Catalysed by ribose 5-phosphate isomerase B: LIP_2077, LIP_3097.

Citrate cycle, first carbon oxidation, oxaloacetate => 2-oxoglutarate (module M00010, complete in this genome)
1) Oxaloacetate + Acetyl-CoA => Citrate. Citrate + CoA <=> Acetyl-CoA + H2O + Oxaloacetate (R00351, EC 2.3.3.1, 2.3.3.5). Catalysed by citrate synthase: LIP_0231, LIP_1111.
2) Citrate => Isocitrate. Citrate <=> cis-Aconitate + H2O (R01325, EC 4.2.1.3). Catalysed by aconitate hydratase: LIP_1453. Then: Isocitrate <=> cis-Aconitate + H2O (R01900, EC 4.2.1.3). Catalysed by aconitate hydratase: LIP_1453. Alternatively: Citrate <=> Isocitrate (R01324, EC 4.2.1.3). Catalysed by aconitate hydratase: LIP_1453.
3) Isocitrate => 2-Oxoglutarate. Isocitrate + NAD+ <=> 2-Oxoglutarate + CO2 + NADH + H+ (R00709, EC 1.1.1.41). Catalysed by isocitrate dehydrogenase (NAD+): LIP_1411.

Proline biosynthesis, glutamate => proline (module M00015, complete in this genome)
1) L-Glutamate => L-Glutamyl 5-phosphate. ATP + L-Glutamate <=> ADP + L-Glutamyl 5-phosphate (R00239, EC 2.7.2.11). Catalysed by glutamate 5-kinase: LIP_0787.
2) L-Glutamyl 5-phosphate => L-Glutamate 5-semialdehyde. L-Glutamate 5-semialdehyde + Orthophosphate + NADP+ <=> L-Glutamyl 5-phosphate + NADPH + H+ (R03313, EC 1.2.1.41). Catalysed by glutamate-5-semialdehyde dehydrogenase: LIP_0786.
3) L-Glutamate 5-semialdehyde => (S)-1-Pyrroline-5-carboxylate. L-Glutamate 5-semialdehyde <=> (S)-1-Pyrroline-5-carboxylate + H2O (R03314). Non-enzymatic.
4) (S)-1-Pyrroline-5-carboxylate => L-Proline. L-Proline + NADP+ <=> (S)-1-Pyrroline-5-carboxylate + NADPH + H+ (R01251, EC 1.5.1.2). Catalysed by pyrroline-5-carboxylate reductase: LIP_2544.

Arginine biosynthesis, ornithine => arginine (module M00844, complete in this genome)
1) Carbamoyl phosphate + L-Ornithine => L-Citrulline. Carbamoyl phosphate + L-Ornithine <=> Orthophosphate + L-Citrulline (R01398, EC 2.1.3.3). Catalysed by ornithine carbamoyltransferase: LIP_1371.
2) L-Citrulline + L-Aspartate => N-(L-Arginino)succinate. ATP + L-Citrulline + L-Aspartate <=> AMP + Diphosphate + N-(L-Arginino)succinate (R01954, EC 6.3.4.5). Catalysed by argininosuccinate synthase: LIP_1247.
3) N-(L-Arginino)succinate => L-Arginine + Fumarate. N-(L-Arginino)succinate <=> Fumarate + L-Arginine (R01086, EC 4.3.2.1). Catalysed by argininosuccinate lyase: LIP_0311, LIP_1248.

Cysteine biosynthesis, serine => cysteine (module M00021, complete in this genome)
1) L-Serine => O-Acetyl-L-serine. L-Serine + Acetyl-CoA <=> O-Acetyl-L-serine + CoA (R00586, EC 2.3.1.30). Catalysed by serine O-acetyltransferase: LIP_3297.
2) O-Acetyl-L-serine + Hydrogen sulfide => L-Cysteine. O-Acetyl-L-serine + Hydrogen sulfide <=> L-Cysteine + Acetate (R00897, EC 2.5.1.47). Catalysed by cysteine synthase: LIP_0058.

Lysine biosynthesis, succinyl-DAP pathway, aspartate => lysine (module M00016, partly present)
1) L-Aspartate => 4-Phospho-L-aspartate. Reaction R00480 (LIP_1770, LIP_2565), as in step 1 of module M00527.
2) 4-Phospho-L-aspartate => L-Aspartate 4-semialdehyde. Reaction R02291 (LIP_2566), as in step 2 of module M00527.
3) L-Aspartate 4-semialdehyde => (2S,4S)-4-Hydroxy-2,3,4,5-tetrahydrodipicolinate. Reaction R10147 (LIP_2388, LIP_2564), as in step 3 of module M00527.
4) (2S,4S)-4-Hydroxy-2,3,4,5-tetrahydrodipicolinate => 2,3,4,5-Tetrahydrodipicolinate. Reaction R04198 (LIP_2569), as in step 4 of module M00527. Alternatively: Reaction R04199 (LIP_2569), as in step 4 of module M00527.
5) 2,3,4,5-Tetrahydrodipicolinate => N-Succinyl-2-L-amino-6-oxoheptanedioate. Reaction R04365. No gene is listed for this step.
6) N-Succinyl-2-L-amino-6-oxoheptanedioate => N-Succinyl-LL-2,6-diaminoheptanedioate. N-Succinyl-LL-2,6-diaminoheptanedioate + 2-Oxoglutarate <=> N-Succinyl-2-L-amino-6-oxoheptanedioate + L-Glutamate (R04475, EC 2.6.1.17). Catalysed by acetylornithine/N-succinyldiaminopimelate aminotransferase: LIP_1245.
7) N-Succinyl-LL-2,6-diaminoheptanedioate => LL-2,6-Diaminoheptanedioate. N-Succinyl-LL-2,6-diaminoheptanedioate + H2O <=> Succinate + LL-2,6-Diaminoheptanedioate (R02734, EC 3.5.1.18). Catalysed by succinyl-diaminopimelate desuccinylase: LIP_0608.
8) LL-2,6-Diaminoheptanedioate => meso-2,6-Diaminoheptanedioate. Reaction R02735 (LIP_1736), as in step 6 of module M00527.
9) meso-2,6-Diaminoheptanedioate => L-Lysine. Reaction R00451 (LIP_1794), as in step 7 of module M00527.

Methionine biosynthesis, aspartate => homoserine => methionine (module M00017, partly present)
1) L-Aspartate => 4-Phospho-L-aspartate. Reaction R00480 (LIP_1770, LIP_2565), as in step 1 of module M00527.
2) 4-Phospho-L-aspartate => L-Aspartate 4-semialdehyde. Reaction R02291 (LIP_2566), as in step 2 of module M00527.
3) L-Aspartate 4-semialdehyde => L-Homoserine. Reaction R01773 (LIP_1773), as in step 3 of module M00018. Alternatively: Reaction R01775 (LIP_1773), as in step 3 of module M00018.
4) L-Homoserine => O-Succinyl-L-homoserine. Reaction R01777. No gene is listed for this step.
5) O-Succinyl-L-homoserine => L-Cystathionine. O-Succinyl-L-homoserine + L-Cysteine <=> L-Cystathionine + Succinate (R03260, EC 2.5.1.48). Catalysed by cystathionine gamma-synthase: LIP_0989.
6) From the product of step 3: L-Homoserine => O-Phospho-L-homoserine. Reaction R01771 (LIP_1771), as in step 4 of module M00018.
7) O-Phospho-L-homoserine => L-Cystathionine. Reaction R13363. No gene is listed for this step.
8) L-Cystathionine => L-Homocysteine. Reaction R01286. No gene is listed for this step.
9) L-Homocysteine => L-Methionine. 5-Methyltetrahydrofolate + L-Homocysteine <=> Tetrahydrofolate + L-Methionine (R00946, EC 2.1.1.13). Catalysed by methionine synthase / methylenetetrahydrofolate reductase (NADH): LIP_2531. Alternatively: 5-Methyltetrahydropteroyltri-L-glutamate + L-Homocysteine <=> Tetrahydropteroyltri-L-glutamate + L-Methionine (R04405, EC 2.1.1.14). Catalysed by 5-methyltetrahydropteroyltriglutamate--homocysteine methyltransferase: LIP_1968.

Histidine biosynthesis, PRPP => histidine (module M00026, partly present)
1) 5-Phospho-alpha-D-ribose 1-diphosphate => 1-(5-Phospho-D-ribosyl)-ATP. 1-(5-Phospho-D-ribosyl)-ATP + Diphosphate <=> ATP + 5-Phospho-alpha-D-ribose 1-diphosphate (R01071, EC 2.4.2.17). Catalysed by ATP phosphoribosyltransferase: LIP_2824; ATP phosphoribosyltransferase regulatory subunit: LIP_2825.
2) 1-(5-Phospho-D-ribosyl)-ATP => Phosphoribosyl-AMP. Reaction R04035. No gene is listed for this step.
3) Phosphoribosyl-AMP => 5-(5-Phospho-D-ribosylaminoformimino)-1-(5-phosphoribosyl)-imidazole-4-carboxamide. Reaction R04037. No gene is listed for this step.
4) 5-(5-Phospho-D-ribosylaminoformimino)-1-(5-phosphoribosyl)-imidazole-4-carboxamide <=> N-(5'-Phospho-D-1'-ribulosylformimino)-5-amino-1-(5''-phospho-D-ribosyl)-4-imidazolecarboxamide (R04640, EC 5.3.1.16). Catalysed by phosphoribosylformimino-5-aminoimidazole carboxamide ribotide isomerase: LIP_2820.
5) N-(5'-Phospho-D-1'-ribulosylformimino)-5-amino-1-(5''-phospho-D-ribosyl)-4-imidazolecarboxamide => D-erythro-1-(Imidazol-4-yl)glycerol 3-phosphate. N-(5'-Phospho-D-1'-ribulosylformimino)-5-amino-1-(5''-phospho-D-ribosyl)-4-imidazolecarboxamide + L-Glutamine <=> D-erythro-1-(Imidazol-4-yl)glycerol 3-phosphate + 1-(5'-Phosphoribosyl)-5-amino-4-imidazolecarboxamide + L-Glutamate (R04558, EC 4.3.2.10). Catalysed by imidazole glycerol-phosphate synthase subunit HisF: LIP_2819; imidazole glycerol-phosphate synthase subunit HisH: LIP_2821.
6) D-erythro-1-(Imidazol-4-yl)glycerol 3-phosphate => 3-(Imidazol-4-yl)-2-oxopropyl phosphate. D-erythro-1-(Imidazol-4-yl)glycerol 3-phosphate <=> 3-(Imidazol-4-yl)-2-oxopropyl phosphate + H2O (R03457, EC 4.2.1.19). Catalysed by imidazoleglycerol-phosphate dehydratase: LIP_2822.
7) 3-(Imidazol-4-yl)-2-oxopropyl phosphate => L-Histidinol phosphate. L-Histidinol phosphate + 2-Oxoglutarate <=> 3-(Imidazol-4-yl)-2-oxopropyl phosphate + L-Glutamate (R03243, EC 2.6.1.9). Catalysed by histidinol-phosphate aminotransferase: LIP_1787.
8) L-Histidinol phosphate => L-Histidinol. L-Histidinol phosphate + H2O <=> L-Histidinol + Orthophosphate (R03013, EC 3.1.3.15). Catalysed by histidinol-phosphatase (PHP family): LIP_3499.
9) L-Histidinol => L-Histidinal. L-Histidinol + NAD+ <=> L-Histidinal + NADH + H+ (R03012, EC 1.1.1.23). Catalysed by histidinol dehydrogenase: LIP_2823.
10) L-Histidinal => L-Histidine. L-Histidinal + H2O + NAD+ <=> L-Histidine + NADH + H+ (R01163, EC 1.1.1.23). Catalysed by histidinol dehydrogenase: LIP_2823.

Isoleucine biosynthesis, pyruvate => 2-oxobutanoate (module M00535, partly present)
1) Pyruvate => (R)-2-Methylmalate. Reaction R07399. No gene is listed for this step.
2) (R)-2-Methylmalate => 2-Methylmaleate. (R)-2-Methylmalate <=> 2-Methylmaleate + H2O (R03896, EC 4.2.1.35). Catalysed by 3-isopropylmalate/(R)-2-methylmalate dehydratase large subunit: LIP_0013, LIP_2192; 3-isopropylmalate/(R)-2-methylmalate dehydratase small subunit: LIP_0014, LIP_2191.
3) 2-Methylmaleate => D-erythro-3-Methylmalate. 2-Methylmaleate + H2O <=> D-erythro-3-Methylmalate (R03898, EC 4.2.1.35). Catalysed by 3-isopropylmalate/(R)-2-methylmalate dehydratase large subunit: LIP_0013, LIP_2192; 3-isopropylmalate/(R)-2-methylmalate dehydratase small subunit: LIP_0014, LIP_2191.
4) D-erythro-3-Methylmalate => 2-Oxobutanoate. 2-Oxobutanoate + CO2 + NADH + H+ <=> D-erythro-3-Methylmalate + NAD+ (R00994, EC 1.1.1.85). Catalysed by 3-isopropylmalate dehydrogenase: LIP_1258.

Formaldehyde assimilation, ribulose monophosphate pathway (module M00345, partly present)
1) D-Ribulose 5-phosphate + Formaldehyde <=> D-arabino-Hex-3-ulose 6-phosphate. Reaction R05338. No gene is listed for this step.
2) D-arabino-Hex-3-ulose 6-phosphate <=> D-Fructose 6-phosphate. Reaction R05339. No gene is listed for this step.
3) D-Fructose 6-phosphate <=> D-Fructose 1,6-bisphosphate. ATP + D-Fructose 6-phosphate <=> ADP + D-Fructose 1,6-bisphosphate (R00756, EC 2.7.1.11). Catalysed by ATP-dependent phosphofructokinase / diphosphate-dependent phosphofructokinase: LIP_0489, LIP_2525.
4) D-Fructose 1,6-bisphosphate <=> D-Glyceraldehyde 3-phosphate. D-Fructose 1,6-bisphosphate <=> Glycerone phosphate + D-Glyceraldehyde 3-phosphate (R01068, EC 4.1.2.13). Catalysed by fructose 1,6-bisphosphate aldolase/phosphatase: LIP_2528; fructose-bisphosphate aldolase, class II: LIP_0488.

Further reactions
  N-Acetyl-L-citrulline => L-Citrulline. N-Acetyl-L-citrulline + H2O <=> Acetate + L-Citrulline (R09107, EC 3.5.1.16). Catalysed by acetylornithine deacetylase: LIP_2329.
  L-Methionine => S-Adenosyl-L-methionine. Orthophosphate + Diphosphate + S-Adenosyl-L-methionine <=> ATP + L-Methionine + H2O (R00177, EC 2.5.1.6). Catalysed by S-adenosylmethionine synthetase: LIP_2986.
  3-Phospho-D-glycerate <=> 3-Phosphonooxypyruvate. 3-Phospho-D-glycerate + NAD+ <=> 3-Phosphonooxypyruvate + NADH + H+ (R01513, EC 1.1.1.95). Catalysed by D-3-phosphoglycerate dehydrogenase / 2-oxoglutarate reductase: LIP_1256.
  Phenylpyruvate => L-Phenylalanine. L-Phenylalanine + 2-Oxoglutarate <=> Phenylpyruvate + L-Glutamate (R00694, EC 2.6.1.1, 2.6.1.9). Catalysed by aspartate aminotransferase: LIP_0777, LIP_2835, LIP_2991; histidinol-phosphate aminotransferase: LIP_1787.
  Prephenate => 3-(4-Hydroxyphenyl)pyruvate. Prephenate + NAD+ <=> 3-(4-Hydroxyphenyl)pyruvate + CO2 + NADH + H+ (R01728, EC 1.3.1.12). Catalysed by prephenate dehydrogenase: LIP_1785.
  3-(4-Hydroxyphenyl)pyruvate => L-Tyrosine. L-Tyrosine + 2-Oxoglutarate <=> 3-(4-Hydroxyphenyl)pyruvate + L-Glutamate (R00734, EC 2.6.1.1, 2.6.1.9). Catalysed by aspartate aminotransferase: LIP_0777, LIP_2835, LIP_2991; histidinol-phosphate aminotransferase: LIP_1787.
  D-Ribose 5-phosphate => 5-Phospho-alpha-D-ribose 1-diphosphate. ATP + D-Ribose 5-phosphate <=> AMP + 5-Phospho-alpha-D-ribose 1-diphosphate (R01049, EC 2.7.6.1). Catalysed by ribose-phosphate pyrophosphokinase: LIP_1579, LIP_3598.
  3-Methyl-2-oxobutanoic acid => alpha-Isopropylmalate. alpha-Isopropylmalate + CoA <=> Acetyl-CoA + 3-Methyl-2-oxobutanoic acid + H2O (R01213, EC 2.3.3.13). Catalysed by 2-isopropylmalate synthase: LIP_1257, LIP_1259.
  alpha-Isopropylmalate => (2R,3S)-3-Isopropylmalate. (2R,3S)-3-Isopropylmalate <=> alpha-Isopropylmalate (R10170, EC 4.2.1.33). Catalysed by 3-isopropylmalate/(R)-2-methylmalate dehydratase large subunit: LIP_0013, LIP_2192; 3-isopropylmalate/(R)-2-methylmalate dehydratase small subunit: LIP_0014, LIP_2191.
  (2R,3S)-3-Isopropylmalate => 4-Methyl-2-oxopentanoate. (2R,3S)-3-Isopropylmalate + NAD+ <=> 4-Methyl-2-oxopentanoate + CO2 + NADH + H+ (R10052, EC 1.1.1.85). Catalysed by 3-isopropylmalate dehydrogenase: LIP_1258.
  L-Aspartate <=> Oxaloacetate. L-Aspartate + 2-Oxoglutarate <=> Oxaloacetate + L-Glutamate (R00355, EC 2.6.1.1). Catalysed by aspartate aminotransferase: LIP_0777, LIP_2835, LIP_2991.
  L-Aspartate => L-Asparagine. ATP + L-Aspartate + L-Glutamine + H2O <=> AMP + Diphosphate + L-Asparagine + L-Glutamate (R00578, EC 6.3.5.4). Catalysed by asparagine synthase (glutamine-hydrolysing): LIP_3044, LIP_3397.
  L-Glutamate => L-Glutamine. ATP + L-Glutamate + Ammonia <=> ADP + Orthophosphate + L-Glutamine (R00253, EC 6.3.1.2). Catalysed by glutamine synthetase: LIP_1265, LIP_3537.
  L-Glutamine => L-Glutamate. 2 L-Glutamate + NADP+ <=> L-Glutamine + 2-Oxoglutarate + NADPH + H+ (R00114, EC 1.4.1.13). Catalysed by glutamate synthase (NADPH) large chain: LIP_1398; glutamate synthase (NADPH) small chain: LIP_3035.
  L-Threonine <=> Glycine. L-Threonine <=> Glycine + Acetaldehyde (R00751, EC 4.1.2.48). Catalysed by threonine aldolase: LIP_1174.
  Glycine <=> L-Serine. 5,10-Methylenetetrahydrofolate + Glycine + H2O <=> Tetrahydrofolate + L-Serine (R00945, EC 2.1.2.1). Catalysed by glycine hydroxymethyltransferase: LIP_0015.
  D-Fructose 6-phosphate <=> D-Fructose 1,6-bisphosphate. ADP + D-Fructose 6-phosphate <=> AMP + D-Fructose 1,6-bisphosphate (R05805, EC 2.7.1.146). Catalysed by ADP-dependent phosphofructokinase/glucokinase: LIP_1249.
  (S)-1-Pyrroline-5-carboxylate => L-Proline. L-Proline + NAD+ <=> (S)-1-Pyrroline-5-carboxylate + NADH + H+ (R01248, EC 1.5.1.2). Catalysed by pyrroline-5-carboxylate reductase: LIP_2544.
  O-Phospho-L-serine => L-Cysteine. O-Phospho-L-serine + Hydrogen sulfide <=> L-Cysteine + Orthophosphate (R07274, EC 2.5.1.47). Catalysed by cysteine synthase: LIP_0058.
  L-Histidinol => L-Histidine. L-Histidinol + 2 NAD+ + H2O <=> L-Histidine + 2 NADH + 2 H+ (R01158, EC 1.1.1.23). Catalysed by histidinol dehydrogenase: LIP_2823.
  L-Leucine <=> 4-Methyl-2-oxopentanoate. L-Leucine + 2-Oxoglutarate <=> 4-Methyl-2-oxopentanoate + L-Glutamate (R01090, EC 2.6.1.42). Catalysed by branched-chain amino acid aminotransferase: LIP_1182.

Modules complete in this genome
  Lysine biosynthesis, DAP aminotransferase pathway, aspartate => lysine (M00527)
  Valine/isoleucine biosynthesis, pyruvate => valine / 2-oxobutanoate => isoleucine (M00019)
  Cysteine biosynthesis, serine => cysteine (M00021)
  Shikimate pathway, phosphoenolpyruvate + erythrose-4P => chorismate (M00022)
  Tryptophan biosynthesis, chorismate => tryptophan (M00023)
  Ornithine biosynthesis, glutamate => ornithine (M00028)
  Citrate cycle, first carbon oxidation, oxaloacetate => 2-oxoglutarate (M00010)
  Glycolysis, core module involving three-carbon compounds (M00002)
  PRPP biosynthesis, ribose-5P => PRPP (M00005)
  Pentose phosphate pathway, non-oxidative phase, fructose-6P => ribose-5P (M00007)
  Proline biosynthesis, glutamate => proline (M00015)
  Threonine biosynthesis, aspartate => homoserine => threonine (M00018)
  Leucine biosynthesis, 2-oxoisovalerate => 2-oxoisocaproate (M00432)
  Arginine biosynthesis, ornithine => arginine (M00844)
